One subsystem of AGORA2 Salmonella enterica subsp enterica serovar Typhimurium str STm10, a genome-scale metabolic model of Salmonella enterica subsp enterica serovar Typhimurium str STm10, version 2.01: 20 reactions and 30 genes.

- D-Erythrose 4-phosphate + Water + Phosphoenolpyruvate => 2-Dehydro-3-deoxy-D-arabino-heptonate 7-phosphate + hydrogenphosphate in the cytosol. 3-deoxy-D-arabino-heptulosonate 7-phosphate synthetase (EC 4.1.2.15), encoded by unknown gene and (B578_RS41050 or B578_RS42115 or B578_RS36235) and unknown gene.
- 2-Dehydro-3-deoxy-D-arabino-heptonate 7-phosphate => 3-Dehydroquinate + hydrogenphosphate in the cytosol. 3-dehydroquinate synthase (EC 4.2.3.4), encoded by WP_000439828.1 or B578_RS44680.
- 3-Dehydroquinate => 3-Dehydroshikimate + Water in the cytosol. 3-dehydroquinate dehydratase, irreversible (EC 4.2.1.10), encoded by B578_RS40995.
- 3-Dehydroshikimate + proton + Nicotinamide adenine dinucleotide phosphate - reduced <=> Nicotinamide adenine dinucleotide phosphate + Shikimate in the cytosol. shikimate dehydrogenase (EC 1.1.1.25), encoded by B578_RS34740 or B578_RS40990 or WP_000166709.1 or B578_RS42880 or WP_000451193.1 or WP_000383490.1.
- Nicotinamide adenine dinucleotide + Shikimate <=> 3-Dehydroshikimate + proton + Nicotinamide adenine dinucleotide - reduced in the cytosol. shikimate:NAD+ 3-oxidoreductase, encoded by WP_000383490.1.
- ATP + Shikimate => ADP + proton + Shikimate 5-phosphate in the cytosol. shikimate kinase (EC 2.7.1.71), encoded by 1218150.3.3506_1.peg or 1218150.3.363_3.peg.
- Phosphoenolpyruvate + Shikimate 5-phosphate <=> 5-O-(1-Carboxyvinyl)-3-phosphoshikimate + hydrogenphosphate in the cytosol. 3-phosphoshikimate 1-carboxyvinyltransferase (EC 2.5.1.19), encoded by 1218150.3.917_6.peg.
- 5-O-(1-Carboxyvinyl)-3-phosphoshikimate => chorismate + hydrogenphosphate in the cytosol. chorismate synthase (EC 4.2.3.5), encoded by 1218150.3.2465.peg.
- chorismate => Prephenate in the cytosol. chorismate mutase (EC 5.4.99.5), encoded by 1218150.3.4850_10_13.peg or 1218150.3.4852_10_23.peg.
- L-Arogenate + 2-Oxoglutarate <=> L-glutamate + Prephenate in the cytosol. L-arogenate aminotransferase, encoded by WP_000581214.1 or B578_RS28525.
- 2-Oxoglutarate + L-phenylalanine <=> L-glutamate + keto-phenylpyruvate in the cytosol. Phenylalanine Transaminase (EC 2.6.1.1, 2.6.1.42, 2.6.1.5, 2.6.1.57, 2.6.1.58, 2.6.1.9), encoded by 1218150.3.2142_20.peg or 1218150.3.4269_16.peg or 1218150.3.937_21.peg.
- L-Arogenate + Oxaloacetate <=> L-aspartate + Prephenate in the cytosol. L-arogenate:2-oxoglutarate aminotransferase (EC 2.6.1.57), encoded by 1218150.3.2142_20.peg or 1218150.3.4269_16.peg or 1218150.3.937_21.peg.
- proton + Prephenate => Carbon dioxide + Water + keto-phenylpyruvate in the cytosol. prephenate dehydratase (EC 4.2.1.51), encoded by 1218150.3.4850_10_13.peg.
- Nicotinamide adenine dinucleotide phosphate + Quinate <=> 3-Dehydroquinate + proton + Nicotinamide adenine dinucleotide phosphate - reduced in the cytosol. L-quinate:NADP+ 3-oxidoreductase, encoded by WP_000383490.1.
- Nicotinamide adenine dinucleotide + Quinate <=> 3-Dehydroquinate + proton + Nicotinamide adenine dinucleotide - reduced in the cytosol. Quinate:NAD+ 5-oxidoreductase, encoded by WP_000383490.1.
- Water + 2-Hydroxy-6-oxonona-2,4-diene-1,9-dioate => proton + 2-Oxopent-4-enoate + Succinate in the cytosol. 2-hydroxy-6-ketonona-2,4-dienedioic acid hydrolase (EC 3.7.1.-), encoded by WP_001098914.1 or B578_RS35960.
- Water + 2-hydroxy-6-ketononatrienedioate => Fumarate + proton + 2-Oxopent-4-enoate in the cytosol. 2-hydroxy-6-ketononotrienedioate hydrolase (EC 3.7.1.14), encoded by B578_RS35960 or WP_001098914.1.
- proton + L-phenylalanine => Carbon dioxide + 2-phenylethanamine in the cytosol. L-Phenylalanine Carboxy-Lyase (EC 4.1.1.28, 4.1.1.53), encoded by WP_001005548.1 or B578_RS47450.
- Water + O2 + 2-phenylethanamine => Hydrogen peroxide + Ammonium + phenylacetaldehyde in the cytosol. Phenethylamine Oxidase (EC 1.4.3.21, 1.4.3.4, 1.4.3.6), encoded by WP_001094307.1.
- L-phenylalanine <=> trans-Cinnamate + Ammonium in the cytosol. L-Phenylalanine ammonia-lyase, encoded by B578_RS39635 or WP_001095227.1.

Subsystem: Phenylalanine metabolism